One subsystem of Path2Models BMID000000141377, a genome-scale metabolic model of Streptococcus suis (strain 98HAH33): 1 reaction and 2 genes.
The model assigns no subsystems; reactions are grouped by the KEGG pathway of their KEGG reaction, so a group may be only a fragment of its pathway. Arrows are two-way because the pipeline did not curate directions.

1. L-tyrosine:2-oxoglutarate aminotransferase, EC 2.6.1.1, 2.6.1.5, 2.6.1.57, 2.6.1.9
   2-oxoglutarate + L-tyrosine zwitterion <=> 3-(4-hydroxyphenyl)pyruvate + L-glutamate  (intracellular)
   Genes: SSU98_0821 or MetaCyc_GI2E_663_MONOMER

Subsystem: Ubiquinone and other terpenoid-quinone biosynthesis